AGORA2 Staphylococcus aureus subsp aureus JH9: genome-scale metabolic model of Staphylococcus aureus subsp aureus JH9 (version 2.01)
AGORA2 reconstructs the metabolism of human-associated microbes: drafts from KBase/ModelSEED refined with the DEMETER pipeline (Heinken et al. 2023, PMID 36658342).

The model has 1408 reactions, 1171 metabolites and 833 genes. Metabolites by compartment: cytosol 1005, extracellular space 166.

Subsystems (reactions, genes):
- Transport, extracellular: 190, 146
- Exchange/demand reaction: 183, 112
- Glycerophospholipid metabolism: 160, 22
- Fatty acid synthesis: 124, 11
- Cell wall biosynthesis: 74, 32
- Nucleotide interconversion: 67, 30
- Valine, leucine, and isoleucine metabolism: 33, 26
- Glycolysis/gluconeogenesis: 33, 35
- Ubiquinone and other terpenoid-quinone biosynthesis: 24, 12
- Arginine and proline metabolism: 24, 26
- Folate metabolism: 24, 18
- Pyrimidine synthesis: 23, 14
- Pyruvate metabolism: 22, 26
- Glycine, serine, alanine, and threonine metabolism: 22, 23
- Citric acid cycle: 21, 21
- Pentose phosphate pathway: 21, 20
- Methionine and cysteine metabolism: 19, 20
- Peptide metabolism: 18, 3
- Histidine metabolism: 17, 16
- Vitamin B2 metabolism: 14, 13
- Aminosugar metabolism: 13, 16
- Reactions with no subsystem: 13, 20
- Thiamine metabolism: 12, 9
- Vitamin B12 metabolism: 11, 3
- CoA synthesis: 11, 10
- Purine synthesis: 11, 12
- Phenylalanine metabolism: 11, 12
- Purine catabolism: 10, 9
- Heme synthesis: 10, 10
- Pyrimidine catabolism: 10, 4
- NAD metabolism: 10, 8
- Galactose metabolism: 9, 6
- Tryptophan metabolism: 9, 14
- Fatty acid oxidation: 9, 8
- Lysine metabolism: 8, 8
- Alanine and aspartate metabolism: 8, 9
- Terpenoid backbone biosynthesis: 8, 5
- Drug metabolism: 7, 4
- Glutamate metabolism: 7, 8
- Glyoxylate and dicarboxylate metabolism: 7, 9
- Glutathione metabolism: 6, 4
- Urea cycle: 6, 7
- Cholesterol metabolism: 6, 5
- Fructose and mannose metabolism: 6, 6
- Propanoate metabolism: 5, 7
- Butanoate metabolism: 5, 5
- Squalene and cholesterol synthesis: 5, 5
- Starch and sucrose metabolism: 5, 3
- Unassigned: 5, 4
- Beta-alanine metabolism: 4, 3
- Nucleotide salvage pathway: 4, 4
- Biotin metabolism: 4, 5
- Pentose and glucuronate interconversions: 3, 3
- Tetrahydrobiopterin metabolism: 3, 2
- Naphthalene degradation: 3, 1
- Inositol phosphate metabolism: 3, 1
- Tyrosine metabolism: 3, 5
- ROS detoxification: 3, 8
- Polycyclic aromatic hydrocarbon degradation: 2, 1
- Vitamin B6 metabolism: 2, 3
- Aminobenzoate degradation: 2, 2
- Methane metabolism: 2, 4
- Oxidative phosphorylation: 2, 5
- tRNA Charging: 2, 2
- Nitrogen metabolism: 2, 1
- Sulfur metabolism: 2, 4
- Benzoate degradation: 1, 1
- Miscellaneous: 1, 0
- Selenoamino acid metabolism: 1, 1
- Biosynthesis of siderophore group nonribosomal peptides: 1, 1
- Lipoate metabolism: 1, 2
- Others: 1, 1